Phosphoglycerolipid metabolism in an organism or community that the file does not name
Subsystem of iEhep (maureencarey/paradigm), a genome-scale metabolic model of an organism or community that the file does not name. It holds 45 reactions.
The model file names no subsystems; reactions are grouped by the subsystem or pathway that their identifiers have in BiGG, VMH, KEGG or MetaCyc, so a group may be only a fragment of its pathway.

- CTP + H+ + 1-(9Z)-octadecenoyl,2-hexadecanoyl-sn-glycerol 3-phosphate -> CDP-1-(11Z)-octadecenoyl,2-hexadecanoyl-sn-glycerol + Diphosphate in the cytoplasm. CDP-diacylglycerol synthase (18:1(9Z)/16:0), no gene assigned.
- 1 2 Diacyl sn glycerol dioctadecanoyl n C180 + CDPethanolamine -> CMP + H+ + Phosphatidylethanolamine (dioctadecanoyl, n-C18:0) in the cytoplasm. CDP-ethanolamine: diacylglycerol ethanolamine phosphotransferase (18:0/18:0), no gene assigned.
- 1,2-Diacyl-sn-glycerol(18:2(9Z,12Z)/20:5(5Z,8Z,11Z,14Z,17Z)) + CDPethanolamine -> CMP + H+ + Phosphatidylethanolamine(18:2(9Z,12Z)/20:5(5Z,8Z,11Z,14Z,17Z)) in the cytoplasm. CDP-ethanolamine: diacylglycerol ethanolamine phosphotransferase (18:2(9Z,12Z)/20:5(5Z,8Z,11Z,14Z,17Z)), no gene assigned.
- 1-18:2(9Z,12Z)-2-lysophosphatidylcholine + Tetradecanoyl-CoA (n-C14:0CoA) -> CoA + Phosphatidylcholine(18:2(9Z,12Z)/14:0) in the cytoplasm. 2-lysophosphatidylcholine O-acyl transferase (18:2(9Z,12Z)/14:0), no gene assigned.
- 1-Acyl-sn-glycero-3-phosphoethanolamine (n-C18:0) + Gamma-linolenoyl-CoA -> CoA + Phosphatidylethanolamine(18:0/18:3(6Z,9Z,12Z)) in the cytoplasm. 2-lysophosphatidylethanolamine O-acyl transferase (18:0/18:3(6Z,9Z,12Z)), no gene assigned.
- H2O + 1-octadecanoyl-2-6,9,12-octadecatrienoyl-sn-glycerol-3-phosphate -> 1,2-Diacyl-sn-glycerol(18:0/18:3(6Z,9Z,12Z)) + Phosphate in the cytoplasm. Phosphatidate phosphatase(18:0/18:3(6Z,9Z,12Z)), no gene assigned.
- 1,2-Diacyl-sn-glycerol(18:0/18:3(6Z,9Z,12Z)) + CDPethanolamine -> CMP + H+ + Phosphatidylethanolamine(18:0/18:3(6Z,9Z,12Z)) in the cytoplasm. CDP-ethanolamine: diacylglycerol ethanolamine phosphotransferase (18:0/18:3(6Z,9Z,12Z)), no gene assigned.
- 1,2-Diacyl-sn-glycerol (1-(9Z)-octadecenoyl,2-hexadecanoyl, 18:1(9Z)/16:0) + CDPethanolamine -> CMP + H+ + Phosphatidylethanolamine(18:1(9Z)/16:0) in the cytoplasm. CDP-ethanolamine: diacylglycerol ethanolamine phosphotransferase (18:1(9Z)/16:0), no gene assigned.
- 1,2-Diacyl-sn-glycerol(22:6(4Z,7Z,10Z,13Z,16Z,19Z)/22:6(4Z,7Z,10Z,13Z,16Z,19Z)) + CDPethanolamine -> CMP + H+ + Phosphatidylethanolamine(22:6(4Z,7Z,10Z,13Z,16Z,19Z)/22:6(4Z,7Z,10Z,13Z,16Z,19Z)) in the cytoplasm. CDP-ethanolamine: diacylglycerol ethanolamine phosphotransferase (22:6(4Z,7Z,10Z,13Z,16Z,19Z)/22:6(4Z,7Z,10Z,13Z,16Z,19Z)), no gene assigned.
- 1,2-Diacyl-sn-glycerol (dioctadec-9-12-dienoyl, n-C18 2) + CDPethanolamine -> CMP + H+ + Phosphatidylethanolamine(18:2(9Z,12Z)/18:2(9Z,12Z)) in the cytoplasm. CDP-ethanolamine: diacylglycerol ethanolamine phosphotransferase (18:2(9Z,12Z)/18:2(9Z,12Z)), no gene assigned.
- 1,2-Diacyl-sn-glycerol(18:0/16:1(9Z)) + CDPcholine -> CMP + H+ + Phosphatidylcholine(18:0/16:1(9Z)) in the cytoplasm. CDP-choline: diacylglycerol choline phosphotransferase (18:0/16:1(9Z)), no gene assigned.
- 1-18:0-2-lysophosphatidylcholine + Timnodonyl coenzyme A -> CoA + Phosphatidylcholine(18:0/20:5(5Z,8Z,11Z,14Z,17Z)) in the cytoplasm. 2-lysophosphatidylcholine O-acyl transferase (18:0/20:5(5Z,8Z,11Z,14Z,17Z)), no gene assigned.
- 1-octadecanoyl-sn-glycerol 3-phosphate + Hexadecenoyl-CoA (n-C16:1CoA) -> CoA + 1-octadecanoyl-2-9-hexadecenoyl-sn-glycerol-3-phosphate in the cytoplasm. 1-Octadecanoyl-sn-glycerol-3-phosphate O-acyltransferase (C16:1(9Z)) (CoA Substrate), no gene assigned.
- 1-18:2(9Z,12Z)-2-lysophosphatidylcholine + Timnodonyl coenzyme A -> CoA + Phosphatidylcholine(18:2(9Z,12Z)/20:5(5Z,8Z,11Z,14Z,17Z)) in the cytoplasm. 2-lysophosphatidylcholine O-acyl transferase (18:2(9Z,12Z)/20:5(5Z,8Z,11Z,14Z,17Z)), no gene assigned.
- 1-Acyl-sn-glycero-3-phosphoethanolamine (n-C16:1) + Gamma-linolenoyl-CoA -> CoA + Phosphatidylethanolamine(16:1(9Z)/18:3(6Z,9Z,12Z)) in the cytoplasm. 2-lysophosphatidylethanolamine O-acyl transferase (16:1(9Z)/18:3(6Z,9Z,12Z)), no gene assigned.
- 1,2-Diacyl-sn-glycerol(18:1(9Z)/14:0) + CDPcholine -> CMP + H+ + Phosphatidylcholine(18:1(9Z)/14:0) in the cytoplasm. CDP-choline: diacylglycerol choline phosphotransferase (18:1(9Z)/14:0), no gene assigned.
- 1,2-Diacyl-sn-glycerol(22:6(4Z,7Z,10Z,13Z,16Z,19Z)/18:1(9Z)) + CDPethanolamine -> CMP + H+ + Phosphatidylethanolamine(22:6(4Z,7Z,10Z,13Z,16Z,19Z)/18:1(9Z)) in the cytoplasm. CDP-ethanolamine: diacylglycerol ethanolamine phosphotransferase (22:6(4Z,7Z,10Z,13Z,16Z,19Z)/18:1(9Z)), no gene assigned.
- 1,2-Diacyl-sn-glycerol(22:6(4Z,7Z,10Z,13Z,16Z,19Z)/18:1(9Z)) + CDPcholine -> CMP + H+ + Phosphatidylcholine(22:6(4Z,7Z,10Z,13Z,16Z,19Z)/18:1(9Z)) in the cytoplasm. CDP-choline: diacylglycerol choline phosphotransferase (22:6(4Z,7Z,10Z,13Z,16Z,19Z)/18:1(9Z)), no gene assigned.
- 1,2-Diacyl-sn-glycerol(18:2(9Z,12Z)/18:3(9Z,12Z,15Z)) + CDPethanolamine -> CMP + H+ + Phosphatidylethanolamine(18:2(9Z,12Z)/18:3(9Z,12Z,15Z)) in the cytoplasm. CDP-ethanolamine: diacylglycerol ethanolamine phosphotransferase (18:2(9Z,12Z)/18:3(9Z,12Z,15Z)), no gene assigned.
- 1-Acyl-sn-glycero-3-phosphoethanolamine (n-C16:0) + H2O -> Sn-Glycero-3-phosphoethanolamine + H+ + Hexadecanoate (n-C16:0) in the cytoplasm. Lysophosphatidylethanolamine hydrolase (16:0), no gene assigned.
- 1 2 Diacyl sn glycerol dihexadecanoyl n C160 + CDPethanolamine -> CMP + H+ + Phosphatidylethanolamine (dihexadecanoyl, n-C16:0) in the cytoplasm. CDP-ethanolamine: diacylglycerol ethanolamine phosphotransferase (16:0/16:0), no gene assigned.
- 1,2-Diacyl-sn-glycerol(18:1(9Z)/14:0) + CDPethanolamine -> CMP + H+ + Phosphatidylethanolamine(18:1(9Z)/14:0) in the cytoplasm. CDP-ethanolamine: diacylglycerol ethanolamine phosphotransferase (18:1(9Z)/14:0), no gene assigned.
- 1-18:2(9Z,12Z)-2-lysophosphatidylethanolamine + Timnodonyl coenzyme A -> CoA + Phosphatidylethanolamine(18:2(9Z,12Z)/20:5(5Z,8Z,11Z,14Z,17Z)) in the cytoplasm. 2-lysophosphatidylethanolamine O-acyl transferase (18:2(9Z,12Z)/20:5(5Z,8Z,11Z,14Z,17Z)), no gene assigned.
- 1,2-Diacyl-sn-glycerol(14:0/18:2(9Z,12Z)) + CDPethanolamine -> CMP + H+ + Phosphatidylethanolamine(14:0/18:2(9Z,12Z)) in the cytoplasm. CDP-ethanolamine: diacylglycerol ethanolamine phosphotransferase (14:0/18:2(9Z,12Z)), no gene assigned.
- 1 2 Diacyl sn glycerol dihexadec 9 enoyl n C161 + CDPcholine -> CMP + H+ + Phosphatidylcholine(16:1(9Z)/16:1(9Z)) in the cytoplasm. CDP-choline: diacylglycerol choline phosphotransferase (16:1(9Z)/16:1(9Z)), no gene assigned.
- 1-hexadecanoyl-sn-glycerol 3-phosphate + Octadecenoyl-CoA (n-C18:1CoA) -> CoA + 1-hexadecanoyl,2-(9Z)-octadecenoyl-sn-glycerol 3-phosphate in the cytoplasm. 1-Hexadecanoyl-sn-glycerol-3-phosphate O-acyltransferase (C18:1(9Z)) (CoA Substrate), no gene assigned.
- 1-18:0-2-lysophosphatidylcholine + Hexadecenoyl-CoA (n-C16:1CoA) -> CoA + Phosphatidylcholine(18:0/16:1(9Z)) in the cytoplasm. 2-lysophosphatidylcholine O-acyl transferase (18:0/16:1(9Z)), no gene assigned.
- 1 2 Diacyl sn glycerol ditetradecanoyl n C140 + CDPethanolamine -> CMP + H+ + Phosphatidylethanolamine (ditetradecanoyl, n-C14:0) in the cytoplasm. CDP-ethanolamine: diacylglycerol ethanolamine phosphotransferase (14:0/14:0), no gene assigned.
- 1-18:2(9Z,12Z)-2-lysophosphatidylcholine + Alpha-Linolenoyl-CoA -> CoA + Phosphatidylcholine(18:2(9Z,12Z)/18:3(9Z,12Z,15Z)) in the cytoplasm. 2-lysophosphatidylcholine O-acyl transferase (18:2(9Z,12Z)/18:3(9Z,12Z,15Z)), no gene assigned.
- 1,2-Diacyl-sn-glycerol(22:6(4Z,7Z,10Z,13Z,16Z,19Z)/18:2(9Z,12Z)) + CDPethanolamine -> CMP + H+ + Phosphatidylethanolamine(22:6(4Z,7Z,10Z,13Z,16Z,19Z)/18:2(9Z,12Z)) in the cytoplasm. CDP-ethanolamine: diacylglycerol ethanolamine phosphotransferase (22:6(4Z,7Z,10Z,13Z,16Z,19Z)/18:2(9Z,12Z)), no gene assigned.
- 1,2-Diacyl-sn-glycerol(18:1(9Z)/20:4(5Z,8Z,11Z,14Z)) + CDPethanolamine -> CMP + H+ + Phosphatidylethanolamine(18:1(9Z)/20:4(5Z,8Z,11Z,14Z)) in the cytoplasm. CDP-ethanolamine: diacylglycerol ethanolamine phosphotransferase (18:1(9Z)/20:4(5Z,8Z,11Z,14Z)), no gene assigned.
- 1,2-Diacyl-sn-glycerol(16:0/20:5(5Z,8Z,11Z,14Z,17Z)) + CDPethanolamine -> CMP + H+ + Phosphatidylethanolamine(16:0/20:5(5Z,8Z,11Z,14Z,17Z)) in the cytoplasm. CDP-ethanolamine: diacylglycerol ethanolamine phosphotransferase (16:0/20:5(5Z,8Z,11Z,14Z,17Z)), no gene assigned.
- 1-Acyl-sn-glycero-3-phosphoethanolamine (n-C16:1) + H2O -> Sn-Glycero-3-phosphoethanolamine + H+ + Hexadecenoate (n-C16:1) in the cytoplasm. Lysophosphatidylethanolamine hydrolase (16:1(9Z)), no gene assigned.
- 1-18:2(9Z,12Z)-2-lysophosphatidylethanolamine + Alpha-Linolenoyl-CoA -> CoA + Phosphatidylethanolamine(18:2(9Z,12Z)/18:3(9Z,12Z,15Z)) in the cytoplasm. 2-lysophosphatidylethanolamine O-acyl transferase (18:2(9Z,12Z)/18:3(9Z,12Z,15Z)), no gene assigned.
- 1,2-Diacyl-sn-glycerol(16:0/22:6(4Z,7Z,10Z,13Z,16Z,19Z)) + CDPethanolamine -> CMP + H+ + Phosphatidylethanolamine(16:0/22:6(4Z,7Z,10Z,13Z,16Z,19Z)) in the cytoplasm. CDP-ethanolamine: diacylglycerol ethanolamine phosphotransferase (16:0/22:6(4Z,7Z,10Z,13Z,16Z,19Z)), no gene assigned.
- 1-18:1(9Z)-2-lysophosphatidylcholine + Palmitoyl-CoA (n-C16:0CoA) -> CoA + Phosphatidylcholine(18:1(9Z)/16:0) in the cytoplasm. 2-lysophosphatidylcholine O-acyl transferase (18:1(9Z)/16:0), no gene assigned.
- 1-18:2(9Z,12Z)-2-lysophosphatidylcholine + Gamma-linolenoyl-CoA -> CoA + Phosphatidylcholine(18:2(9Z,12Z)/18:3(6Z,9Z,12Z)) in the cytoplasm. 2-lysophosphatidylcholine O-acyl transferase (18:2(9Z,12Z)/18:3(6Z,9Z,12Z)), no gene assigned.
- 1 2 Diacyl sn glycerol dihexadec 9 enoyl n C161 + CDPethanolamine -> CMP + H+ + Phosphatidylethanolamine (dihexadec-9enoyl, n-C16:1) in the cytoplasm. CDP-ethanolamine: diacylglycerol ethanolamine phosphotransferase (16:1(9Z)/16:1(9Z)), no gene assigned.
- 1,2-Diacyl-sn-glycerol(14:0/18:1(9Z)) + CDPethanolamine -> CMP + H+ + Phosphatidylethanolamine(14:0/18:1(9Z)) in the cytoplasm. CDP-ethanolamine: diacylglycerol ethanolamine phosphotransferase (14:0/18:1(9Z)), no gene assigned.
- H2O + 1-9-hexadecenoyl-2-6,9,12-octadecatrienoyl-sn-glycerol-3-phosphate -> 1,2-Diacyl-sn-glycerol(16:1(9Z)/18:3(6Z,9Z,12Z)) + Phosphate in the cytoplasm. Phosphatidate phosphatase(16:1(9Z)/18:3(6Z,9Z,12Z)), no gene assigned.
- 1,2-Diacyl-sn-glycerol(16:1(9Z)/18:3(6Z,9Z,12Z)) + CDPethanolamine -> CMP + H+ + Phosphatidylethanolamine(16:1(9Z)/18:3(6Z,9Z,12Z)) in the cytoplasm. CDP-ethanolamine: diacylglycerol ethanolamine phosphotransferase (16:1(9Z)/18:3(6Z,9Z,12Z)), no gene assigned.
- 1,2-Diacyl-sn-glycerol (dioctadec-9-12-dienoyl, n-C18 2) + CDPcholine -> CMP + H+ + Phosphatidylcholine(18:2(9Z,12Z)/18:2(9Z,12Z)) in the cytoplasm. CDP-choline: diacylglycerol choline phosphotransferase (18:2(9Z,12Z)/18:2(9Z,12Z)), no gene assigned.
- 1,2-Diacyl-sn-glycerol(22:6(4Z,7Z,10Z,13Z,16Z,19Z)/22:6(4Z,7Z,10Z,13Z,16Z,19Z)) + CDPcholine -> CMP + H+ + Phosphatidylcholine(22:6(4Z,7Z,10Z,13Z,16Z,19Z)/22:6(4Z,7Z,10Z,13Z,16Z,19Z)) in the cytoplasm. CDP-choline: diacylglycerol choline phosphotransferase (22:6(4Z,7Z,10Z,13Z,16Z,19Z)/22:6(4Z,7Z,10Z,13Z,16Z,19Z)), no gene assigned.
- 1,2-Diacyl-sn-glycerol(18:0/16:1(9Z)) + CDPethanolamine -> CMP + H+ + Phosphatidylethanolamine(18:0/16:1(9Z)) in the cytoplasm. CDP-ethanolamine: diacylglycerol ethanolamine phosphotransferase (18:0/16:1(9Z)), no gene assigned.
- 1,2-Diacyl-sn-glycerol (1-(9Z)-octadecenoyl,2-hexadecanoyl, 18:1(9Z)/16:0) + CDPcholine -> CMP + H+ + Phosphatidylcholine(18:1(9Z)/16:0) in the cytoplasm. CDP-choline: diacylglycerol choline phosphotransferase (18:1(9Z)/16:0), no gene assigned.